Exchange reactions in Homo sapiens
Subsystem of ecModel (SysBioChalmers/EnzymeConstrained_humanModels), a genome-scale metabolic model of Homo sapiens. It holds 501 reactions.

Boundary reactions, extracellular, enters the system: benzo[a]pyrene; naphthalene; aflatoxin B1; trichloroethene; bromobenzene; 7,12-dimethylbenz[a]anthracene; 4-(n-nitrosomethylamino)-1-(3-pyridyl)-1-butanone; 1-nitronaphthalene; 1,1-dichloroethylene; 1,2-dibromoethane; chylomicron; VLDL; LDL; chylomicron remnant; VLDL remnant; HDL remnant; LDL remnant; propanoate; butyrate; valeric acid; hexanoic acid; heptylic acid; octanoic acid; nonanoic acid; decanoic acid; undecylic acid; NEFA blood pool in; glucose; linoleate; linolenate; phytanic acid; histidine; isoleucine; leucine; lysine; methionine; phenylalanine; threonine; tryptophan; valine; H2O; O2; alanine; asparagine; glutamine; tyrosine; cysteine; arginine; glycine; proline; serine; aspartate; glutamate; Pi; NH3; sulfate; urate; Fe2+; Na+; HCO3-; H+; zinc; K+; choline; ethanolamine; glycerol; acetate; ornithine; sulfite; 4-aminobutyrate; dopamine; noradrenaline; 5-hydroxy-L-tryptophan; adrenaline; Fe3+; D-aspartate; D-alanine; ethanol; 5-formyl-THF; PNP; lactose; thiamin-P; thiamin-PPP; heme; biotin; biocytin; heparan sulfate proteoglycan; keratan sulfate I; keratan sulfate I, degradation product 1; keratan sulfate II (core 2-linked); keratan sulfate II (core 4-linked); chondroitin sulfate A (GalNAc4S-GlcA) proteoglycan; chondroitin sulfate B - dermatan sulfate (IdoA2S-GalNAc4S) proteoglycan; chondroitin sulfate C (GalNAc6S-GlcA) proteoglycan; chondroitin sulfate D (GlcNAc6S-GlcA2S) proteoglycan; chondroitin sulfate E (GalNAc4,6diS-GlcA) proteoglycan; hyaluronate; de-Fuc form of PA6; PA6; n2m2nmasn; estradiol-17beta 3-glucuronide; acetoacetate; pyruvate; (R)-3-hydroxybutanoate; L-lactate; D-lactate; mannose; fructose; galactose; ADP-ribose; riboflavin; pantothenate; folate; chloride; alpha-tocopherol; alpha-tocotrienol; gamma-tocopherol; gamma-tocotrienol; ITP; dITP; ascorbate; thiamin; hydrogen-cyanide; homoserine; lepidimoide; oxalate; chitin-component; lipoic acid; glucosamine; selenate; citrulline; D-xylose; glycophosphatidylinositol-(GPI)-anchored-protein-precursor; 10-formyl-THF; 10-formyl-THF-glu(5); 10-formyl-THF-glu(6); 10-formyl-THF-glu(7); 2-hydroxybutyrate; L-dopa; cGMP; 5alpha-dihydrotestosterone-glucuronide; pentaglutamyl-folate(DHF); 5-methyl-THF; pentaglutamyl-folate(THF); hexaglutamyl-folate(DHF); hexaglutamyl-folate(THF); heptaglutamyl-folate(DHF); heptaglutamyl-folate(THF); acetone; acetylcholine.
Boundary reactions, extracellular, enters the system: adenosine; ADP; etiocholan-3alpha-ol-17-one 3-glucuronide; AKG; beta-alanine; AMP; androsterone-glucuronide; aquacob(III)alamin; L-arabinose; bilirubin-bisglucuronoside; bilirubin-monoglucuronoside; bilirubin; cAMP; cys-gly; cholate; glycocholate; taurocholate; glycochenodeoxycholate; taurochenodeoxycholate; cholesterol; citrate; CMP; creatine; L-carnitine; cortisol; cytidine; deoxycytidine; deoxyadenosine; deoxyguanosine; dehydroascorbic acid; dehydroepiandrosterone sulfate; dihydrofolate; deoxyinosine; deoxyuridine; ebastine; 16-glucuronide-estriol; estrone-glucuronide; estrone 3-sulfate; formate; 6-deoxy-L-galactose; globoside; (5-L-glutamyl)-L-amino acid; GDP; betaine; GMP; GQ1b; guanosine; GSSG; GSH; GTP; H2O2; IDP; IMP; inositol; inosine; cystine; leukotriene A4; leukotriene C4; LTD4; leukotriene E4; maltose; methanol; O2-; hydroxide; D-proline; prostaglandin E1; prostaglandin E2; prostaglandin F2alpha; pyridoxamine; retinoate; D-serine; sphingosine-1-phosphate; serotonin; succinate; sucrose; D-tagatose; taurine; THF; thymidine; thyroxine; trehalose; triiodothyronine; testosterone glucuronide; UDP; UMP; urea; uridine; UTP; vitamin D2; galactosylglycerol; maltodecaose; XTP; estriol; etiocholanolone; ADP-glucose; ADP-mannose; D-ribulose; creatinine; 4-nitrophenyl-phosphate; 5-L-gamma-glutamyl; D-glucitol; spermine dialdehyde; xanthurenate; G00040; spermine; albumin.
Boundary reactions, extracellular, leaves the system: VLDL; LDL; chylomicron remnant; VLDL remnant; HDL remnant; LDL remnant; CO2; benzo[a]pyrene; naphthalene; aflatoxin B1; trichloroethene; bromobenzene; 7,12-dimethylbenz[a]anthracene; 4-(n-nitrosomethylamino)-1-(3-pyridyl)-1-butanone; 1-nitronaphthalene; 1,1-dichloroethylene; 1,2-dibromoethane; propanoate; butyrate; valeric acid; hexanoic acid; heptylic acid; octanoic acid; nonanoic acid; decanoic acid; undecylic acid; NEFA blood pool in; glucose; H2O; alanine; asparagine; glutamine; tyrosine; cysteine; arginine; glycine; proline; serine; aspartate; glutamate; Pi; NH3; sulfate; urate; Fe2+; Na+; HCO3-; H+; zinc; K+; choline; ethanolamine; glycerol; acetate; ornithine; sulfite; 4-aminobutyrate; dopamine; noradrenaline; 5-hydroxy-L-tryptophan; adrenaline; Fe3+; D-aspartate; D-alanine; ethanol; 5-formyl-THF; PNP; lactose; thiamin-P; thiamin-PPP; heme; biotin; biocytin; heparan sulfate proteoglycan; keratan sulfate I; keratan sulfate I, degradation product 1; keratan sulfate II (core 2-linked); keratan sulfate II (core 4-linked); chondroitin sulfate A (GalNAc4S-GlcA) proteoglycan; chondroitin sulfate B - dermatan sulfate (IdoA2S-GalNAc4S) proteoglycan; chondroitin sulfate C (GalNAc6S-GlcA) proteoglycan; chondroitin sulfate D (GlcNAc6S-GlcA2S) proteoglycan; chondroitin sulfate E (GalNAc4,6diS-GlcA) proteoglycan; hyaluronate; de-Fuc form of PA6; PA6; n2m2nmasn; estradiol-17beta 3-glucuronide; acetoacetate; pyruvate; (R)-3-hydroxybutanoate; L-lactate; D-lactate; mannose; fructose; galactose; ADP-ribose; riboflavin; pantothenate; folate; chloride; alpha-tocopherol; alpha-tocotrienol; gamma-tocopherol; gamma-tocotrienol; ITP; dITP; ascorbate; thiamin; hydrogen-cyanide; homoserine; lepidimoide; oxalate; chitin-component; lipoic acid; glucosamine; selenate; citrulline; D-xylose; glycophosphatidylinositol-(GPI)-anchored-protein-precursor; 10-formyl-THF; 10-formyl-THF-glu(5); 10-formyl-THF-glu(6); 10-formyl-THF-glu(7); 2-hydroxybutyrate; L-dopa; cGMP; 5alpha-dihydrotestosterone-glucuronide; pentaglutamyl-folate(DHF); 5-methyl-THF; pentaglutamyl-folate(THF); hexaglutamyl-folate(DHF); hexaglutamyl-folate(THF); heptaglutamyl-folate(DHF); heptaglutamyl-folate(THF); acetone; acetylcholine; adenosine; ADP; etiocholan-3alpha-ol-17-one 3-glucuronide; AKG; beta-alanine; AMP; androsterone-glucuronide; aquacob(III)alamin; L-arabinose; bilirubin-bisglucuronoside; bilirubin-monoglucuronoside; bilirubin; cAMP.
Boundary reactions, extracellular, leaves the system: cys-gly; cholate; glycocholate; taurocholate; glycochenodeoxycholate; taurochenodeoxycholate; cholesterol; citrate; CMP; creatine; L-carnitine; cortisol; cytidine; deoxycytidine; deoxyadenosine; deoxyguanosine; dehydroascorbic acid; dehydroepiandrosterone sulfate; dihydrofolate; deoxyinosine; deoxyuridine; ebastine; 16-glucuronide-estriol; estrone-glucuronide; estrone 3-sulfate; formate; 6-deoxy-L-galactose; globoside; (5-L-glutamyl)-L-amino acid; GDP; betaine; GMP; GQ1b; guanosine; GSSG; GSH; GTP; H2O2; IDP; IMP; inositol; inosine; cystine; leukotriene A4; leukotriene C4; LTD4; leukotriene E4; maltose; methanol; O2-; hydroxide; D-proline; prostaglandin E1; prostaglandin E2; prostaglandin F2alpha; pyridoxamine; retinoate; D-serine; sphingosine-1-phosphate; serotonin; succinate; sucrose; D-tagatose; taurine; THF; thymidine; thyroxine; trehalose; triiodothyronine; testosterone glucuronide; UDP; UMP; urea; uridine; UTP; vitamin D2; galactosylglycerol; maltodecaose; XTP; estriol; etiocholanolone; ADP-glucose; ADP-mannose; D-ribulose; creatinine; 4-nitrophenyl-phosphate; 5-L-gamma-glutamyl; D-glucitol; spermine dialdehyde; xanthurenate; G00040; spermine; albumin.
Boundary reactions, lysosome, enters the system: cholesterol-ester pool.
Boundary reactions, lysosome, leaves the system: cholesterol-ester pool.